# Biosynthesis of vancomycin group antibiotics - Dehalobacter sp. DCA
KEGG pathway ded01055
Organism: Dehalobacter sp. DCA (Prokaryotes > Bacteria > Clostridia > Dehalobacter)
Derived from the reference map by orthology, which does not show that the pathway is active here.
Class: Metabolism > Metabolism of terpenoids and polyketides

Reactions
- dTDP-glucose => dTDP-4-oxo-6-deoxy-D-glucose. dTDP-glucose <=> dTDP-4-oxo-6-deoxy-D-glucose + H2O (R06513, EC 4.2.1.46). Catalysed by dTDP-glucose 4,6-dehydratase: DHBDCA_p1579, DHBDCA_p1064.
- (S)-4-Hydroxymandelate => 4-Hydroxyphenylglyoxylate. (S)-4-Hydroxymandelate + Oxygen <=> 4-Hydroxyphenylglyoxylate + Hydrogen peroxide (R06633, EC 1.1.3.46). Catalysed by 4-hydroxymandelate oxidase: DHBDCA_p1237.
